One subsystem of Path2Models BMID000000142788, a genome-scale metabolic model of Bordetella bronchiseptica 253: 8 reactions and 13 genes.
The model assigns no subsystems; reactions are grouped by the KEGG pathway of their KEGG reaction, so a group may be only a fragment of its pathway. Arrows are two-way because the pipeline did not curate directions.

1. Hydrogen selenide:NADP+ oxidoreductase, EC 1.8.1.2, 1.8.1.9
   2 H(+) + 3 H2O + 3 NADP(+) + hydrogen selenide <-> 5 H(+) + selenous acid + 3 NADPH  (intracellular)
   Genes: BN112_3546 or BN112_4504

2. ATP:selenide, water phosphotransferase, EC 2.7.9.3
   H2O + ATP + hydrogen selenide <-> H(+) + selenophosphate + AMP + phosphate  (intracellular)
   Genes: BN112_3684

3. selenophosphate:L-seryl-tRNASec selenium transferase, EC 2.9.1.1
   H(+) + phosphate + L-selenocysteinyl-tRNA(Sec) <-> selenophosphate + L-seryl-tRNA(Sec)  (intracellular)
   Genes: BN112_2782

4. ATP:selenate adenylyltransferase, EC 2.7.7.4
   2 H(+) + selenic acid + ATP <-> 2 H(+) + diphosphate(3-) + adenosine 5'-phosphoselenate  (intracellular)
   Genes: BN112_1251 or BN112_1252

5. Selenomethionine:tRNAMet ligase (AMP-forming), EC 6.1.1.10
   diphosphate(3-) + AMP + Sem-tRNA(Met) <-> L-selenomethionine + ATP + tRNA(Met)  (intracellular)
   Genes: BN112_2602

6. 5-methyltetrahydropteroyltri-L-glutamate:L-selenohomocysteine Se-methyltransferase, EC 2.1.1.13, 2.1.1.14
   5 H(+) + L-selenomethionine + tetrahydropteroyltri-L-glutamate(4-) <-> 5 H(+) + selenohomocysteine + 5-methyltetrahydropteroyltri-L-glutamate(4-)  (intracellular)
   Genes: BN112_1438 or BN112_3966

7. Selenocystathionine L-homocysteine-lyase (deaminating), EC 4.4.1.8
   2 H(+) + NH4(+) + pyruvate + selenohomocysteine <-> 2 H(+) + L-selenocystathionine + H2O  (intracellular)
   Genes: BN112_1914 or BN112_2757 or BN112_3484 or BN112_4550

8. methaneselenol:NADP+ oxidoreductase, EC 1.8.1.9
   2 H2O + 2 NADP(+) + methylselenol <-> 2 H(+) + Methylselenic acid + 2 NADPH  (intracellular)
   Genes: BN112_3546 or BN112_4504

Subsystem: Selenocompound metabolism